iRS1563 (opencobra/m_model_collection): Lysine degradation
Organism: Zea mays
10 reactions and 17 genes.
The model file names no subsystems; reactions are grouped by the subsystem or pathway that their identifiers have in BiGG, VMH, KEGG or MetaCyc, so a group may be only a fragment of its pathway.

1. Butanoyl-CoA:(acceptor) 2,3-oxidoreductase; Butanoyl-CoA:NAD+ trans-2-oxidoreductase (R01171_c)
   NAD+ + Butanoyl-CoA ⇌ NADH + Crotonoyl-CoA + H+  (cytoplasm)
   Genes: LOC100272666

2. 2-Oxoadipate:lipoamde 2-oxidoreductase(decarboxylating and acceptor-succinylating) (R01940_c)
   Enzyme N6-(lipoyl)lysine + H+ + 2-Oxoadipate → [Dihydrolipoyllysine-residue succinyltransferase] + CO2  (cytoplasm)
   Genes: LOC103643901

3. Glutaryl-CoA:dihydrolipoamide S-succinyltransferase (R02571_c)
   Enzyme N6-(dihydrolipoyl)lysine + Glutaryl-CoA ⇌ [Dihydrolipoyllysine-residue succinyltransferase] + CoA  (cytoplasm)
   Genes: LOC100191875 or LOC100285808 or LOC100191875 or LOC100192579 or LOC100274057

4. L-Pipecolate:oxygen 1,6-oxidoreductase (R02204_c)
   L-Pipecolate + Oxygen ⇌ H2O2 + H+ + (S)-2,3,4,5-Tetrahydropyridine-2-carboxylate  (cytoplasm)
   Genes: LOC732800

5. N6-(L-1,3-Dicarboxypropyl)-L-lysine:NAD+ oxidoreductase; N6-(L-1,3-Dicarboxypropyl)-L-lysine:NAD+ oxidoreductase (L-glutamate-forming) (R02313_c)
   N6-(L-1,3-Dicarboxypropyl)-L-lysine + NAD+ + H2O ⇌ NADH + L-2-Aminoadipate 6-semialdehyde + H+ + L-Glutamate  (cytoplasm)
   Genes: LOC542558 or LOC542713 or LOC542713 or LOC541626

6. L-2-Aminoadipate-6-semialdehyde:NAD+ 6-oxidoreductase (R03102_c)
   NAD+ + H2O + L-2-Aminoadipate 6-semialdehyde ⇌ NADH + L-2-Aminoadipate + 2 H+  (cytoplasm)
   Genes: (LOC100285945 and LOC100285945) or LOC100283153 or LOC100284299

7. 5,10-Methylenetetrahydrofolate:glycine hydroxymethyltransferase (R03284_c)
   4-Trimethylammoniobutanal + Glycine → 3-Hydroxy-N6,N6,N6-trimethyl-L-lysine  (cytoplasm)
   Genes: GRMZM2G034143

8. rxn02605 (R03666_c)
   Cadaverine ⇌ Piperideine  (cytoplasm)
   Genes: LOC100273486

9. rxn11598 (R04313_c)
   Protein N6,N6,N6-trimethyl-L-lysine + H2O → Protein + N6,N6,N6-Trimethyl-L-lysine  (cytoplasm)
   Genes: LOC103654297

10. S-Adenosyl-L-methionine:cytochrome-c-L-lysine N6-methyltransferase (R04867_m)
   Protein N6,N6-dimethyl-L-lysine + S-Adenosyl-L-methionine ⇌ S-Adenosyl-L-homocysteine + Protein N6,N6,N6-trimethyl-L-lysine  (mitochondrion)
   Genes: LOC100280714